One subsystem of MYb416 (Mvgnu/glyclact), a genome-scale metabolic model of an organism or community that the file does not name: 4 reactions and 1 gene.
The model file names no subsystems; reactions are grouped by the subsystem or pathway that their identifiers have in BiGG, VMH, KEGG or MetaCyc, so a group may be only a fragment of its pathway.

- CoA + (S)-Methylmalonate semialdehyde + NAD+ → CO2 + NADH + Propanoyl-CoA in the cytosol. (S)-Methylmalonate semialdehyde:NAD+ oxidoreductase (CoA-propanoylating) (EC 1.2.1.27), no gene assigned.
- H+ + Malonyl CoA + NADPH → 3-oxopropionyl-CoA + H2O + NADP+ in the cytosol. 3-oxopropionyl-CoA:NAD+ oxidoreductase, no gene assigned.
- 3-oxopropionyl-CoA + 2 H+ + NADPH → 3-Hydroxypropionyl-CoA + NADP+ in the cytosol. 3-hydroxypropionyl-CoA:NADP+ oxidoreductase (EC 1.1.1.-), no gene assigned.
- 3-Hydroxypropionyl-CoA ⇌ H2O + Propenoyl-CoA in the cytosol. 3-Hydroxypropionyl-CoA hydro-lyase (EC 4.2.1.116, 4.2.1.17), encoded by DNICLGPH_04987.

Subsystem: Propanoate metabolism